B_producta (DriesClose/Validation-PaRMMoSaHN): dTDP-N-acetylthomosamine biosynthesis
Organism: an organism or community that the file does not name
3 reactions and 4 genes.

reaction | equation | compartment | EC | gene rule | PMID
rxn01675_c0: dTTP:alpha-D-glucose-1-phosphate thymidylyltransferase | Glucose-1-phosphate + TTP <-> PPi + dTDPglucose | cytosol | 2.7.7.24 | OCPOBL_05420 | -
rxn01997_c0: dTDPglucose 4,6-hydro-lyase | dTDPglucose -> H2O + dTDP-4-oxo-6-deoxy-D-glucose | cytosol | 4.2.1.46 | OCPOBL_05405 | -
rxn03066_c0: dTDP-4-amino-4,6-dideoxy-D-galactose:2-oxoglutarate aminotransferase | 2-Oxoglutarate + dTDP-4-amino-4,6-dideoxy-D-galactose <-> L-Glutamate + dTDP-4-oxo-6-deoxy-D-glucose | cytosol | 2.6.1.59 | OCPOBL_00940 or OCPOBL_01780 | -